One subsystem of Path2Models BMID000000141660, a genome-scale metabolic model of Staphylococcus aureus (strain COL): 3 reactions and 6 genes.
The model assigns no subsystems; reactions are grouped by the KEGG pathway of their KEGG reaction, so a group may be only a fragment of its pathway. Arrows are two-way because the pipeline did not curate directions.

1. 2,5-dioxopentanoate:NADP+ 5-oxidoreductase, EC 1.2.1.-, 1.2.1.26, 1.2.1.3
   H2O + NADP(+) + 2,5-dioxopentanoate <=> 2 H(+) + 2-oxoglutarate + NADPH  (intracellular)
   Genes: SACOL0154 or SACOL1984 or SACOL2114
   KEGG R00264

2. R07671, EC 2.7.1.69
   ascorbate + Protein N(pi)-phospho-L-histidine <=> Protein histidine + L-ascorbate-6-phosphate  (intracellular)
   Genes: SACOL0400 or SACOL0401 or SACOL0402
   KEGG R07671

3. D-Glucuronolactone:NAD+ oxidoreductase, EC 1.2.1.3
   3 H(+) + NADH(2-) + D-glucarate <=> D-glucurono-6,3-lactone + 2 H2O + NAD(+)  (intracellular)
   Genes: SACOL0154 or SACOL1984 or SACOL2114
   KEGG R02957

Subsystem: Ascorbate and aldarate metabolism